lipid IVA biosynthesis (P. gingivalis) in an organism or community that the file does not name
Subsystem of bin_007 (David-Lee86/min-com-choc), a genome-scale metabolic model of an organism or community that the file does not name. It holds 9 reactions and 7 genes.

1. RXN-22246
   (3R)-3-hydroxyhexadecanoyl-[acp] + UDP-N-acetyl-α-D-glucosamine -> UDP-3-O-[(3R)-3-hydroxyhexanoyl]-N-acetyl-α-D-glucosamine + a soluble [acyl-carrier protein]  (cytosol)
   Genes: bin_007_contig27_299951_300604_+

2. RXN-22247
   UDP-3-O-[(3R)-3-hydroxyhexanoyl]-N-acetyl-α-D-glucosamine + H2O -> UDP-3-O-[(3R)-3-hydroxy-hexadecanoyl]-α-D-glucosamine + acetate  (cytosol)
   Genes: bin_007_contig6_142997_143917_-

3. RXN-22245
   a (3R)-3-hydroxy-15-methylhexanoyl-[acp] + UDP-3-O-[(3R)-3-hydroxy-hexadecanoyl]-α-D-glucosamine -> UDP-2-N-[(3R)-3-hydroxy-16-methylhexadecanoyl]-3-O-[(3R)-3-hydroxyhexadecanoyl]-α-D-glucosamine + a soluble [acyl-carrier protein] + H+  (cytosol)
   Genes: bin_007_contig27_298330_299349_+

4. RXN-22239
   UDP-2-N-[(3R)-3-hydroxy-16-methylhexadecanoyl]-3-O-[(3R)-3-hydroxyhexadecanoyl]-α-D-glucosamine + H2O -> lipid X (P. gingivalis) + UMP + 2 H+  (cytosol)
   Genes: bin_007_contig26_39290_40018_-

5. RXN-22237
   lipid X (P. gingivalis) + UDP-2-N-[(3R)-3-hydroxy-15-methylhexadecanoyl]-3-O-[(3R)-3-hydroxy-13-methyltetradecanoyl]-α-D-glucosamine -> lipid A disaccharide (P. gingivalis) + UDP + H+  (cytosol)
   Genes: (bin_007_contig27_301464_301994_+) or (bin_007_contig27_300734_301534_+)

6. RXN-22238
   lipid A disaccharide (P. gingivalis) + ATP -> lipid IVA (P. gingivalis) + ADP + H+  (cytosol)
   Genes: bin_007_contig12_14299_15312_+

7. RXN-22244
   UDP-N-acetyl-α-D-glucosamine + a (3R)-3-hydroxy-13-methyltetradecanoyl-[acp] -> UDP-3-O-[(3R)-3-hydroxy-13-methyltetradecanoyl]-N-acetyl-α-D-glucosamine + a soluble [acyl-carrier protein]  (cytosol)
   Genes: bin_007_contig27_299951_300604_+

8. RXN-22242
   UDP-3-O-[(3R)-3-hydroxy-13-methyltetradecanoyl]-N-acetyl-α-D-glucosamine + H2O -> UDP-3-O-[(3R)-3-hydroxy-13-methyltetradecanoyl]-α-D-glucosamine + acetate  (cytosol)
   Genes: bin_007_contig6_142997_143917_-

9. RXN-22241
   a (3R)-3-hydroxy-15-methylhexanoyl-[acp] + UDP-3-O-[(3R)-3-hydroxy-13-methyltetradecanoyl]-α-D-glucosamine -> UDP-2-N-[(3R)-3-hydroxy-15-methylhexadecanoyl]-3-O-[(3R)-3-hydroxy-13-methyltetradecanoyl]-α-D-glucosamine + a soluble [acyl-carrier protein] + H+  (cytosol)
   Genes: bin_007_contig27_298330_299349_+